One subsystem of Caccosoma_faecigallinarum_corn_gapFilled_adapted (ParkinsonLab/Chicken_microbiome), a genome-scale metabolic model of an organism or community that the file does not name: 4 reactions and 2 genes.

- NAD + 1,2-Ethanediol ⇌ H+ + NADH + Glycolaldehyde in the cytosol. 1,2-Ethanediol:NAD+ oxidoreductase (EC 1.1.1.77), encoded by k141_190_27145_24548 or k141_212_4404_5552.
- NAD + 1,2-Propanediol ⇌ H+ + NADH + L-Lactaldehyde in the cytosol. Propane-1,2-diol:NAD+ oxidoreductase (EC 1.1.1.77), encoded by k141_190_27145_24548 or k141_212_4404_5552.
- NAD + (2S)-propane-1,2-diol ⇌ H+ + NADH + L-Lactaldehyde in the cytosol. (S)-Propane-1,2-diol:NAD+ oxidoreductase (EC 1.1.1.77), encoded by k141_190_27145_24548 or k141_212_4404_5552.
- NAD + (R)-1,2-Propanediol ⇌ H+ + NADH + D-Lactaldehyde in the cytosol. (R)-Propane-1,2-diol:NAD+ oxidoreductase (EC 1.1.1.77), encoded by k141_190_27145_24548 or k141_212_4404_5552.

Subsystem: L-lactaldehyde degradation (anaerobic)